Paracoccus_MinimalMedia_exchanges (Riemer1818/cattlelyst_models_2021): Galactose metabolism
Organism: Paracoccus denitrificans
6 reactions and 11 genes.
The model file names no subsystems; reactions are grouped by the subsystem or pathway that their identifiers have in BiGG, VMH, KEGG or MetaCyc, so a group may be only a fragment of its pathway.

1. Galactitol:NAD+ 2-oxidoreductase (rxn02095_c0), EC 1.1.1.16
   NAD + Dulcose ⇌ NADH + H+ + D-Tagatose  (cytosol_0)
   Genes: fig|266.10.peg.4676

2. ATP:D-tagatose-6-phosphate 1-phosphotransferase (rxn02314_c0), EC 2.7.1.11, 2.7.1.144, 2.7.1.56
   ATP + D-Tagatose 6-phosphate ⇌ ADP + H+ + D-Tagatose 1,6-biphosphate  (cytosol_0)
   Genes: fig|266.10.peg.838 and unknown gene

3. UDPglucose 4-epimerase (rxn00214_c0), EC 5.1.3.2
   UDP-glucose ⇌ UDP-galactose  (cytosol_0)
   Genes: fig|266.10.peg.3394 or fig|266.10.peg.5075 or fig|266.10.peg.30

4. UDP-D-galactopyranose furanomutase (rxn00358_c0), EC 5.4.99.9
   UDP-galactose ⇌ UDP-D-galacto-1,4-furanose  (cytosol_0)
   Genes: fig|266.10.peg.704

5. ATP:2-dehydro-3-deoxy-galactonokinase (rxn02429_c0), EC 2.7.1.178, 2.7.1.58
   ATP + 2-Dehydro-3-deoxy-D-galactonate ⇌ ADP + H+ + 2-Dehydro-3-deoxy-D-galactonate 6-phosphate  (cytosol_0)
   Genes: fig|266.10.peg.2510 or fig|266.10.peg.3299

6. 2 dehydro 3 deoxy D galactonate 6 phosphate D glyceraldehyde 3 phosphate lyase pyruvate forming (rxn00783_c0), EC 4.1.2.21, 4.1.2.55
   2-Dehydro-3-deoxy-D-galactonate 6-phosphate ⇌ Pyruvate + Glyceraldehyde3-phosphate  (cytosol_0)
   Genes: fig|266.10.peg.2511 or fig|266.10.peg.3300 or fig|266.10.peg.1198